A KEGG organism pathway
Organism: Bradyrhizobium sp. 62B (Prokaryotes > Bacteria > Alphaproteobacteria > Bradyrhizobium)
The steps and any description are KEGG's general ones. This genome's genes are matched to them by orthology.
Only part of this genome's gene assignments is listed here.

[Genes]
- pnp (ML401_34075): polyribonucleotide nucleotidyltransferase [K00962; EC 2.7.7.8]
- ruvC (ML401_29875): crossover junction endodeoxyribonuclease RuvC [K01159; EC 3.1.21.10]
- dnaG (ML401_05370): DNA primase [K02316; EC 2.7.7.101]
- polA (ML401_32210): DNA polymerase I [K02335; EC 2.7.7.7]
- dnaE (ML401_14710): DNA polymerase III subunit alpha [K02337; EC 2.7.7.7]
- dnaN (ML401_33825): DNA polymerase III subunit beta [K02338; EC 2.7.7.7]
- holA (ML401_00040): DNA polymerase III subunit delta [K02340; EC 2.7.7.7]
- ML401_25785: 3'-5' exonuclease [K02342; EC 2.7.7.7]
- ruvA (ML401_29870): Holliday junction branch migration protein RuvA [K03550]
- ruvB (ML401_29865): holliday junction DNA helicase RuvB [K03551; EC 5.6.2.4]
- recA (ML401_21945): recombination protein RecA [K03553]
- recO (ML401_13815): DNA repair protein RecO (recombination protein O) [K03584]
- recF (ML401_33835): DNA replication and repair protein RecF [K03629]
- recN (ML401_26885): DNA repair protein RecN (Recombination protein N) [K03631]
- recQ (ML401_01830): ATP-dependent DNA helicase RecQ [K03654; EC 5.6.2.4]
- recG (ML401_15725): ATP-dependent DNA helicase RecG [K03655; EC 5.6.2.4]
- ML401_20495: ATP-dependent helicase [K03657; EC 5.6.2.4]
- recJ (ML401_17065): single-stranded-DNA-specific exonuclease [K07462; EC 3.1.-.-]
- addA (ML401_34230): ATP-dependent helicase/nuclease subunit A [K16898; EC 5.6.2.4, 3.1.-.-]
- addB (ML401_34225): ATP-dependent helicase/nuclease subunit B [K16899; EC 5.6.2.4, 3.1.-.-]

The pathway described above: Homologous recombination - Bradyrhizobium sp. 62B
KEGG pathway bray03440
Class: Genetic Information Processing > Replication and repair
